A KEGG organism pathway
Organism: Helicobacter pylori 35A (Prokaryotes > Bacteria > Campylobacterota > Helicobacter)
Derived from the reference map by orthology, which does not show that the pathway is active here.

Interactions and regulation (reference wiring, genes placed by orthology)
  Key: -> activation, -| inhibition, => induced expression, =| repressed expression, --- binding, -+- dissociation, ..> indirect effect, -/- lost interaction, ... state change.
  Molybdate is linked to HMPREF4655_20699 [modC] (relation type not given)
  L-Cystine is linked to the complex of HMPREF4655_21171 [tcyB] + HMPREF4655_21172 [tcyA] (relation type not given)
  Lipopolysaccharide is linked to the complex of HMPREF4655_20890 [lptB] + HMPREF4655_20096 [lptG] + HMPREF4655_21282 [lptF] (relation type not given)
  Betaine/Choline/L-Proline is linked to the complex of HMPREF4655_20777 [opuA] + HMPREF4655_20778 [opuC] (relation type not given)
  D-Methionine is linked to the complex of HMPREF4655_20197 [metN] + HMPREF4655_20198 [metI] + HMPREF4655_20185 [metQ] (relation type not given)
  Dipeptide/Heme/5-Aminolevulinate is linked to the complex of HMPREF4655_20545 [dppF] + HMPREF4655_20544 [dppD] + HMPREF4655_20543 [dppC] + HMPREF4655_20542 [dppB] + HMPREF4655_20541 [dppA] (relation type not given)
  Phospholipid is linked to the complex of HMPREF4655_20061 [mlaF] + HMPREF4655_20062 [mlaE] + HMPREF4655_20060 [mlaD] (relation type not given)

Genes
  HMPREF4655_20699: ABC transporter, ATP-binding protein [K02017; EC 7.3.2.5]
  HMPREF4655_20778: ABC transporter, substrate-binding protein, QAT family [K05845]
  HMPREF4655_20777: ABC transporter, ATP-binding protein [K05847; EC 7.6.2.9]
  HMPREF4655_20060: hypothetical protein [K02067]
  HMPREF4655_20062: hypothetical protein [K02066]
  HMPREF4655_20061: ABC transporter, ATP-binding protein [K02065]
  HMPREF4655_21172: ABC transporter, substrate-binding protein, family 3 [K02424]
  HMPREF4655_21171: ABC transporter, permease protein [K10009]
  HMPREF4655_20185: NLPA lipoprotein [K02073]
  HMPREF4655_20198: ABC transporter, permease protein [K02072]
  HMPREF4655_20197: ABC transporter, ATP-binding protein [K02071]
  HMPREF4655_20541: ABC transporter, substrate-binding protein, family 5 [K12368]
  HMPREF4655_20542: ABC transporter, permease protein [K12369]
  HMPREF4655_20543: ABC transporter, permease protein [K12370]
  HMPREF4655_20544: ABC transporter, ATP-binding protein [K12371]
  HMPREF4655_20545: ABC transporter, ATP-binding protein [K12372]
  HMPREF4655_21444: ABC transporter, substrate-binding protein, family 5 [K13893]
  HMPREF4655_21443: ABC transporter, permease protein [K13894]
  HMPREF4655_20494: putative phosphonate C-P lyase system protein PhnK [K13896]
  HMPREF4655_21282: permease, YjgP/YjgQ family [K07091]
  HMPREF4655_20096: permease, YjgP/YjgQ family [K11720]
  HMPREF4655_20890: ABC transporter, ATP-binding protein [K06861; EC 7.5.2.5]
  HMPREF4655_20851: hypothetical protein [K09811]
  HMPREF4655_20852: ABC transporter, ATP-binding protein [K09812]
  HMPREF4655_20610: ABC transporter, ATP-binding protein [K11085; EC 7.5.2.6]

This pathway is ABC transporters - Helicobacter pylori 35A.
KEGG pathway hpo02010
Class: Environmental Information Processing > Membrane transport
